1806053.29 (emmamglass/PATHGENN): Pyrimidine metabolism
Organism: Corynebacterium diphtheriae bv. mitis
43 reactions and 40 genes.
The model file names no subsystems; reactions are grouped by the subsystem or pathway that their identifiers have in BiGG, VMH, KEGG or MetaCyc, so a group may be only a fragment of its pathway.
The model names genes by KEGG entries, such as cdp:CD241_1989. These are probably homologs, not this organism's own genes.

reaction | equation | compartment | EC | gene rule | PMID
OPRT | PPi + Orotidylic acid + H+ ⇌ PRPP + Orotate | cytosol | 2.4.2.10 | cdp:CD241_1989 | -
UMP diphosphorylase | Uracil + PRPP → PPi + H+ + UMP | cytosol | 2.4.2.9 | cdp:CD241_0582 or cdi:DIP1335 | -
Ump Kinase | ATP + H+ + UMP ⇌ ADP + UDP | cytosol | 2.7.4.14, 2.7.4.22, 2.7.4.4 | cdp:CD241_1451 or cdb:CDBH8_1178 | -
Rxnqt-4150 | H2O + UMP → Phosphate + Uridine | cytosol | 3.1.3.5 | ibu:IB211_02952c | -
Cytidine Deaminase | Cytidine + H2O + H+ ⇌ Uridine + NH3 | cytosol | 3.5.4.5 | cdh:CDB402_1834 or dau:Daud_2046 | -
(S)-dihydroorotate:quinone oxidoreductase | Chinone + S-Dihydroorotate ⇌ Quinol + Orotate | cytosol | 1.3.5.2 | cdr:CDHC03_1167 | -
ATP:UDP phosphotransferase | ATP + UDP ⇌ UTP + ADP | cytosol | 2.7.4.6 | cdp:CD241_1715 | -
CTP synthase | H2O + ATP + L-Glutamine + UTP → ADP + Phosphate + L-Glutamate + CTP + 2 H+ | cytosol | 6.3.4.2 | hhm:BN341_18130 | -
ATP:CDP phosphotransferase | ATP + CDP ⇌ CTP + ADP | cytosol | 2.7.4.6 | cdp:CD241_1715 | -
CTP aminohydrolase | H2O + CTP + H+ ⇌ NH3 + UTP | cytosol | 3.5.4.13 | cdr:CDHC03_2035 | -
Utp:Ammonia Ligase (Adp-Forming) | ATP + NH3 + UTP → ADP + Phosphate + CTP + 2 H+ | cytosol | 6.3.4.2 | hhm:BN341_18130 | -
Atp:2'-Deoxy-5-Hydroxymethylcytidine-5'-Diphosphate Phosphotransferase | 2'-Deoxy-5-hydroxymethylcytidine-5'-diphosphate + ATP ⇌ 2'-Deoxy-5-hydroxymethylcytidine-5'-triphosphate + ADP | cytosol | 2.7.4.6 | cdp:CD241_1715 | -
P1,P4-Bis(5'-Uridyl)-Tetraphosphate Uridylohydrolase | UppppU + H2O → UTP + H+ + UMP | cytosol | 3.6.1.17 | tth:TT_C1859 or rch:RUM_04020 | -
CARBPSYN-RXN | H2O + 2 ATP + L-Glutamine + H2CO3 → 2 ADP + Phosphate + L-Glutamate + 2 H+ + Carbamoylphosphate | cytosol | 6.3.5.5 | cdi:DIP1332 or haxi:HAALTHF_04080n or cdp:CD241_1261 | -
ASPCARBTRANS-RXN | L-Aspartate + Carbamoylphosphate → N-Carbamoyl-L-aspartate + Phosphate + H+ | cytosol | 2.1.3.2 | cdi:DIP1334 | -
Dihydroorotase | H+ + N-Carbamoyl-L-aspartate ⇌ S-Dihydroorotate + H2O | cytosol | 3.5.2.3 | cdi:DIP1333 | -
ODCase | H+ + Orotidylic acid → CO2 + UMP | cytosol | 4.1.1.23 | cdi:DIP1330 | -
5'-Nucleotidase (Dcmp) | dCMP + H2O → Phosphate + Deoxycytidine | cytosol | 3.1.3.-, 3.1.3.5 | ibu:IB211_02952c | -
Deoxycytidine aminohydrolase | Deoxycytidine + H2O + H+ ⇌ Deoxyuridine + NH3 | cytosol | 3.5.4.14, 3.5.4.5 | cdh:CDB402_1834 or dau:Daud_2046 | -
deoxyuridine:orthophosphate 2-deoxy-D-ribosyltransferase | Phosphate + Deoxyuridine ⇌ Uracil + deoxyribose-1-phosphate | cytosol | 2.4.2.1, 2.4.2.23, 2.4.2.3 | cds:CDC7B_1936 or cdh:CDB402_0187 | -
Thymidine:Phosphate Deoxy-Alpha-D-Ribosyltransferase | Phosphate + Thymidine ⇌ deoxyribose-1-phosphate + Thymine | cytosol | 2.4.2.2, 2.4.2.4 | cds:CDC7B_1936 | -
2',3'-Cyclic UMP 3'-nucleotidohydrolase | 2',3'-Cyclic UMP + H2O ⇌ 3'-UMP + H+ | cytosol | 3.1.4.16 | ibu:IB211_02952c | -
3'-nucleotidase (3'-UMP) | H2O + 3'-UMP → Phosphate + Uridine | cytosol | 3.1.3.6 | ibu:IB211_02952c | -
Cytidine-5'-Monophosphate Phosphohydrolase | H2O + CMP → Phosphate + Cytidine | cytosol | 3.1.3.5, 3.1.3.91 | ibu:IB211_02952c | -
2',3'-Cyclic CMP 3'-nucleotidohydrolase | 2',3'-Cyclic CMP + H2O ⇌ 3'-CMP + H+ | cytosol | 3.1.4.16 | ibu:IB211_02952c | -
3'-nucleotidase (3'-cMP) | H2O + 3'-CMP → Phosphate + Cytidine | cytosol | 3.1.3.6 | ibu:IB211_02952c | -
3-Hydroxypropionate:Nadp+ Oxidoreductase | Hydracrylic acid + NADP ⇌ 3-Oxopropanoate + NADPH + H+ | cytosol | 1.1.1.-, 1.1.1.298 | afd:Alfi_1752 | -
Cytidylate Kinase | ATP + CMP + H+ ⇌ ADP + CDP | cytosol | 2.7.4.14, 2.7.4.25 | cdb:CDBH8_1178 | -
2'-Deoxycytidine diphosphate:oxidized-thioredoxin 2'-oxidoreductase | CDP + trdrd ⇌ dCDP + H2O + trdox | cytosol | 1.17.4.1 | jpo:G7058_09485 or cdip:ERS451417_01867 or cdi:DIP1924 or pzi:CWO85_01355 or cdh:CDB402_1731 | -
Dcdp Phosphotransferase | ATP + dCDP ⇌ dCTP + ADP | cytosol | 2.7.4.6 | cdp:CD241_1715 | -
Dctp Deaminase | H2O + H+ + dCTP ⇌ NH3 + dUTP | cytosol | 3.5.4.13 | cdr:CDHC03_2035 | -
Dudp Phosphotransferase | ATP + dUDP ⇌ dUTP + ADP | cytosol | 2.7.4.6 | cdp:CD241_1715 | -
Dutp Pyrophosphatase | H2O + dUTP → PPi + 2 H+ + dUMP | cytosol | 3.6.1.19, 3.6.1.23 | cst:CLOST_0588 or cdi:DIP1400 or cdi:DIP1850 or cul:CULC22_00769 | -
5,10-Methylenetetrahydrofolate:dUMP C-methyltransferase | dUMP + 5-10-Methylenetetrahydrofolate → dTMP + Dihydrofolate | cytosol | 2.1.1.45 | cdh:CDB402_0712 | -
Thymidylate Kinase | ATP + H+ + dTMP ⇌ ADP + dTDP | cytosol | 2.7.4.12, 2.7.4.13, 2.7.4.9 | cdi:DIP0693 | -
Dtdp Phosphotransferase | dTDP + ATP ⇌ ADP + TTP | cytosol | 2.7.4.6 | cdp:CD241_1715 | -
5'-nucleotidase (dTMP) | H2O + dTMP → Thymidine + Phosphate | cytosol | 3.1.3.35, 3.1.3.5 | ibu:IB211_02952c | -
5,10-Methylenetetrahydrofolate,Nadph:Dump C-Methyltransferase | 5-10-Methylenetetrahydrofolate + dUMP + FADH2 ⇌ FAD + Tetrahydrofolate + dTMP | cytosol | 2.1.1.148 | cdd:CDCE8392_1384 | -
ATP:dUMP phosphotransferase | ATP + H+ + dUMP ⇌ ADP + dUDP | cytosol | 2.7.4.4, 2.7.4.9 | cdi:DIP0693 | -
2'-Deoxyuridine 5'-diphosphate:oxidized-thioredoxin | UDP + trdrd ⇌ H2O + dUDP + trdox | cytosol | 1.17.4.1 | jpo:G7058_09485 or cdip:ERS451417_01867 or cdi:DIP1924 or pzi:CWO85_01355 or cdh:CDB402_1731 | -
Thioredoxin Reductase (Nadph) | NADPH + H+ + trdox ⇌ NADP + trdrd | cytosol | 1.6.4.5, 1.8.1.9 | mste:MSTE_02679 or mthn:4412656_02447 or cdi:DIP2373 or tmar:MARIT_0467 or tsm:ASU32_13775 | -
5'-Nucleotidase (Dump) | H2O + dUMP → Phosphate + Deoxyuridine | cytosol | 3.1.3.5 | ibu:IB211_02952c | -
Cytidylate Kinase | ATP + H+ + dCMP ⇌ ADP + dCDP | cytosol | 2.7.4.14, 2.7.4.25 | cdb:CDBH8_1178 | -

Genes: jpo:G7058_09485, cdip:ERS451417_01867, cdi:DIP1924, pzi:CWO85_01355, cdh:CDB402_1731, cdp:CD241_1451, cdb:CDBH8_1178, cdp:CD241_1989, cdp:CD241_1715, tth:TT_C1859, rch:RUM_04020, cdi:DIP1334, cdh:CDB402_0712, cdi:DIP1332, haxi:HAALTHF_04080n, cdp:CD241_1261, cst:CLOST_0588, cdi:DIP1400, cdi:DIP1850, cul:CULC22_00769, mste:MSTE_02679, mthn:4412656_02447, cdi:DIP2373, tmar:MARIT_0467, tsm:ASU32_13775, hhm:BN341_18130, cdi:DIP0693, cdh:CDB402_1834, dau:Daud_2046, cdi:DIP1330, ibu:IB211_02952c, cdd:CDCE8392_1384, cdi:DIP1333, afd:Alfi_1752, cds:CDC7B_1936, cdh:CDB402_0187, cdp:CD241_0582, cdi:DIP1335, cdr:CDHC03_1167, cdr:CDHC03_2035